Model Exported from COBRA Toolbox (arendma/COMMIT): Nitrogen metabolism
Organism: Chlamydomonas reinhardtii
22 reactions and 32 genes.

1. asparagine synthase (glutamine-hydrolysing)
   L-Aspartate + ATP + L-Glutamine + H2O => AMP + L-Asparagine + L-Glutamate + H+ + Diphosphate  (cytosol)
   Genes: Cre01.g004300.t1.2 or Cre07.g321050.t1.1

2. asparaginase, EC 3.5.1.1, 3.5.1.38, 3.5.5.4
   L-Asparagine + H+ + H2O => L-Aspartate + Ammonium  (glyoxysome)
   Genes: Cre13.g576150.t1.1 or Cre08.g385400.t1.2 or Cre08.g385400.t2.1

3. glutamate---ammonia ligase, mitochondria, EC 6.3.1.2
   ATP + L-Glutamate + Ammonium => ADP + L-Glutamine + H+ + Phosphate  (mitochondria)

4. acetamidase
   acetamide + H2O => Acetate + H+ + Ammonium  (cytosol)
   Genes: Cre02.g103350.t1.1 or Cre11.g467630.t1.1 or Cre11.g467630.t2.1 or Cre11.g467630.t3.1

5. carbamoyl-phosphate synthase (ammonia), EC 6.3.4.16
   2 ATP + CO2 + H2O + Ammonium => 2 ADP + Carbamoyl phosphate + 3 H+ + Phosphate  (chloroplast)
   Genes: Cre08.g358580.t1.1

6. formamidase, EC 3.5.1.49
   Formamide + H2O => Formate + H+ + Ammonium  (cytosol)
   Genes: Cre16.g691750.t1.2

7. glycine synthase
   CO2 + 5,10-Methylenetetrahydrofolate + NADH + Ammonium => Glycine + NAD+ + 5,6,7,8-Tetrahydrofolate  (mitochondria)
   Genes: (Cre10.g459000.t1.1 and Cre12.g552850.t1.1) or (Cre10.g459000.t1.1 and Cre03.g193750.t1.1)

8. nitrite reductase (NO-forming)
   Ferrocytochrome c + 2 H+ + Nitrite => Ferricytochrome c + H2O + Nitric oxide  (chloroplast)
   Genes: (Cre08.g360550.t1.1 and Cre16.g651050.t1.2) or (Cre08.g360550.t1.1 and Cre16.g670950.t1.2)

9. Ammonia:ferredoxin oxidoreductase, EC 1.7.7.1
   6 Reduced ferredoxin + Nitrite => 6 Oxidized ferredoxin + 4 H+ + 2 H2O + Ammonium  (chloroplast)
   Genes: (Cre09.g410750.t1.2 and Cre16.g658400.t1.2) or (Cre09.g410750.t1.2 and Cre17.g700950.t1.2) or (Cre09.g410750.t1.2 and Cre03.g183850.t1.2) or (Cre09.g410750.t1.2 and Cre06.g306350.t1.2) or (Cre09.g410750.t1.2 and Cre07.g334800.t1.2) or (Cre09.g410750.t1.2 and Cre07.g334800.t2.1)

10. nitric oxide, NADH2:oxygen oxidoreductase, EC 1.14.12.17
   NADH + 2 Nitric oxide + 2 O2 => H+ + NAD+ + 2 Nitrate  (cytosol)
   Genes: Cre01.g000350.t1.1

11. nitrate reductase (NADH), EC 1.7.1.1, 1.7.1.2
   H+ + NADH + Nitrate => H2O + NAD+ + Nitrite  (cytosol)
   Genes: Cre09.g410950.t1.2

12. nitric oxide, NADPH2:oxygen oxidoreductase, EC 1.14.12.17
   NADPH + 2 Nitric oxide + 2 O2 => H+ + NADP+ + 2 Nitrate  (cytosol)
   Genes: Cre01.g000350.t1.1

13. urea carboxylase, mitochondria, EC 6.3.4.6
   ATP + Bicarbonate + Urea => ADP + Allophanate + 2 H+ + Phosphate  (mitochondria)
   Genes: Cre08.g360050.t1.1 or Cre08.g360050.t2.1

14. histidase
   L-Histidine => Ammonium + Urocanate  (cytosol)

15. urocanase, EC 4.2.1.49
   H2O + Urocanate => 4-Imidazolone-5-propanoate + H+  (cytosol)

16. 4-oxoglutaramate generation (non-enzymatic)
   4-Imidazolone-5-propanoate + H+ + 3 H2O + 2 NAD+ => 4-oxoglutaramate + Formate + 2 NADH + Ammonium  (cytosol)

17. Hydrolysis (non-enzymatic)
   4-oxoglutaramate + H2O => 2-Oxoglutarate + Ammonium  (cytosol)

18. glutamate---ammonia ligase, chloroplast, EC 6.3.1.2
   ATP + L-Glutamate + Ammonium => ADP + L-Glutamine + H+ + Phosphate  (chloroplast)
   Genes: Cre12.g530600.t1.1 or Cre12.g530650.t1.1 or Cre12.g530650.t2.1

19. glutamate synthase (NADH), EC 1.4.1.14
   2-Oxoglutarate + L-Glutamine + H+ + NADH => 2 L-Glutamate + NAD+  (chloroplast)
   Genes: Cre13.g592200.t1.2

20. glutamate dehydrogenase, EC 1.4.1.2, 1.4.1.3, 1.4.1.4
   L-Glutamate + H2O + NAD+ => 2-Oxoglutarate + H+ + NADH + Ammonium  (chloroplast)

21. glutamate synthase (NADPH), EC 1.4.1.13
   2-Oxoglutarate + L-Glutamine + H+ + NADPH => 2 L-Glutamate + NADP+  (chloroplast)
   Genes: Cre13.g592200.t1.2

22. glutamate dehydrogenase [NAD(P)+], EC 1.4.1.13, 1.4.1.3, 1.4.1.4
   L-Glutamate + H2O + NADP+ => 2-Oxoglutarate + H+ + NADPH + Ammonium  (chloroplast)